TAURINE AND HYPOTAURINE METABOLISM in an organism or community that the file does not name
Subsystem of iCHO_K1_used (KontoravdiLab/Bilevel-strain-design), a genome-scale metabolic model of an organism or community that the file does not name. It holds 4 reactions and 1 gene.

1. 3-Sulfoalanine carboxy-lyase, EC 4.1.1.15, 4.1.1.29
   H+ + L-cysteate(1-) -> CO2 + Taurine; 2-aminoethanesulfonic acid  (cytosol)
   Genes: 100751520

2. Cysteamine oxygenase, EC 1.13.11.19
   O2 + Cysteaminium; 2-sulfanylethanaminium -> H+ + Hypotaurine; 2-Aminoethanesulfinic acid  (cytosol)

3. Hypotaurine oxidase
   O2 + 2 Hypotaurine; 2-Aminoethanesulfinic acid -> 2 Taurine; 2-aminoethanesulfonic acid  (cytosol)

4. hypotaurine:NAD+ oxidoreductase Taurine and hypotaurine metabolism EC:1.8.1.3
   NAD(1-) + H2O + Hypotaurine; 2-Aminoethanesulfinic acid -> H+ + NADH(2-) + Taurine; 2-aminoethanesulfonic acid  (cytosol)